One subsystem of iCHO_K1_used (KontoravdiLab/Bilevel-strain-design), a genome-scale metabolic model of an organism or community that the file does not name: 56 reactions and 23 genes.

1. V-type ATPase, H+ transporting, lysosomal, EC 3.6.3.14
   3 H+ [cytosol] + H2O [cytosol] + ATP(4-) [cytosol] => ADP(3-) [cytosol] + phosphate [cytosol] + 4 H+ [lysosome]
   Genes: (100769769 and 100754687 and 100772184 and 100769759 and 100758035 or 100769769 and 100754687 and 100772184 and 100769759 and 100762360 or 100754687 and 100772184 and 100769759 and 100756648 and 100758035 or 100754687 and 100772184 and 100769759 and 100756648 and 100762360 or 100754687 and 100772184 and 100769759 and 100769769 and 100758035 or 100754687 and 100772184 and 100769759 and 100755303 and 100762360 or 100754687 and 100772184 and 100769759 and 100758035 and 100769769 or 100754687 and 100772184 and 100769759 and 100762360 and 100766909 or 100754687 and 100772184 and 100769759 and 100755303 and 100758035 or 100754687 and 100772184 and 100769759 and 100769769 and 100762360 or 100754687 and 100772184 and 100769759 and 100758035 and 100766909 or 100754687 and 100772184 and 100769759 and 100762360 and 100769769 or 100754687 and 100772184 and 100769759 and 100755303 and 100758035 or 100754687 and 100772184 and 100769759 and 100755303 and 100762360) and (100762500 and 100752884 and 100755187 and 100763093 and 100768315 and 100754134 and 100774299 and 100774665 or 100762500 and 100752884 and 100763970 and 100763093 and 100756094 and 100765179 and 100754134 and 100768315 or 100762500 and 100754134 and 100752884 and 100765359 and 100765179 and 100768315 and 100774665 and 100773930 or 100762500 and 100752884 and 100763093 and 100765359 and 100768315 and 100765179 and 100754134 and 100774665 or 100762500 and 100752884 and 100765359 and 100754134 and 100755187 and 100773930 and 100768315 and 100774665 or 100762500 and 100754134 and 100752884 and 100765359 and 100755187 and 100768315 and 100773930 and 100774665 or 100762500 and 100754134 and 100752884 and 100763970 and 100755187 and 100756094 and 100768315 and 100773930 or 100762500 and 100752884 and 100763093 and 100765179 and 100763970 and 100754134 and 100768315 and 100774665 or 100762500 and 100752884 and 100763970 and 100755187 and 100756094 and 100768315 and 100754134 and 100773930 or 100762500 and 100752884 and 100754134 and 100755187 and 100763093 and 100765359 and 100756094 and 100768315 or 100762500 and 100752884 and 100765359 and 100773930 and 100768315 and 100765179 and 100754134 and 100774665 or 100762500 and 100754134 and 100752884 and 100768315 and 100765179 and 100774299 and 100773930 and 100774665 or 100762500 and 100754134 and 100752884 and 100765359 and 100763093 and 100756094 and 100765179 and 100768315 or 100762500 and 100752884 and 100765359 and 100756094 and 100755187 and 100773930 and 100768315 and 100754134 or 100762500 and 100752884 and 100765179 and 100763970 and 100754134 and 100768315 and 100774665 and 100773930 or 100762500 and 100754134 and 100752884 and 100765359 and 100765179 and 100773930 and 100768315 and 100774665 or 100762500 and 100752884 and 100754134 and 100755187 and 100756094 and 100768315 and 100763970 and 100773930 or 100762500 and 100754134 and 100752884 and 100765359 and 100755187 and 100773930 and 100756094 and 100768315 or 100762500 and 100752884 and 100755187 and 100768315 and 100754134 and 100763970 and 100773930 and 100774665 or 100762500 and 100754134 and 100752884 and 100765359 and 100756094 and 100765179 and 100773930 and 100768315 or 100762500 and 100752884 and 100765359 and 100765179 and 100754134 and 100768315 and 100774665 and 100773930 or 100762500 and 100754134 and 100752884 and 100756094 and 100768315 and 100765179 and 100774299 and 100773930 or 100762500 and 100754134 and 100752884 and 100765359 and 100756094 and 100765179 and 100773930 and 100768315 or 100762500 and 100752884 and 100763970 and 100763093 and 100756094 and 100768315 and 100765179 and 100754134 or 100762500 and 100752884 and 100763093 and 100756094 and 100765179 and 100763970 and 100754134 and 100768315 or 100762500 and 100752884 and 100765359 and 100756094 and 100754134 and 100755187 and 100768315 and 100773930 or 100762500 and 100754134 and 100752884 and 100763970 and 100755187 and 100773930 and 100768315 and 100774665 or 100762500 and 100754134 and 100752884 and 100763970 and 100765179 and 100768315 and 100774665 and 100773930 or 100762500 and 100752884 and 100763970 and 100755187 and 100768315 and 100754134 and 100773930 and 100774665 or 100762500 and 100754134 and 100752884 and 100756094 and 100765179 and 100763970 and 100773930 and 100768315 or 100762500 and 100752884 and 100765179 and 100763970 and 100754134 and 100773930 and 100768315 and 100774665 or 100762500 and 100752884 and 100763093 and 100765359 and 100756094 and 100765179 and 100754134 and 100768315 or 100762500 and 100754134 and 100752884 and 100763970 and 100755187 and 100763093 and 100768315 and 100774665 or 100762500 and 100754134 and 100752884 and 100763093 and 100768315 and 100765179 and 100774299 and 100774665 or 100762500 and 100752884 and 100773930 and 100765359 and 100768315 and 100765179 and 100754134 and 100774665 or 100762500 and 100752884 and 100763970 and 100756094 and 100765179 and 100754134 and 100773930 and 100768315 or 100762500 and 100754134 and 100752884 and 100755187 and 100765359 and 100756094 and 100768315 and 100773930 or 100762500 and 100752884 and 100754134 and 100763970 and 100755187 and 100763093 and 100768315 and 100774665 or 100762500 and 100754134 and 100752884 and 100755187 and 100773930 and 100768315 and 100763970 and 100774665 or 100762500 and 100754134 and 100752884 and 100765359 and 100765179 and 100773930 and 100768315 and 100774665 or 100762500 and 100752884 and 100765359 and 100754134 and 100755187 and 100768315 and 100774665 and 100773930 or 100762500 and 100752884 and 100765359 and 100755187 and 100773930 and 100768315 and 100754134 and 100774665 or 100762500 and 100752884 and 100765359 and 100765179 and 100754134 and 100768315 and 100774665 and 100773930 or 100762500 and 100752884 and 100763970 and 100755187 and 100773930 and 100768315 and 100754134 and 100774665 or 100762500 and 100752884 and 100763970 and 100765179 and 100754134 and 100773930 and 100768315 and 100774665 or 100762500 and 100752884 and 100755187 and 100773930 and 100768315 and 100754134 and 100774299 and 100774665 or 100762500 and 100752884 and 100765359 and 100756094 and 100754134 and 100755187 and 100773930 and 100768315 or 100762500 and 100752884 and 100755187 and 100763093 and 100768315 and 100754134 and 100763970 and 100774665 or 100762500 and 100754134 and 100752884 and 100755187 and 100763093 and 100768315 and 100774299 and 100774665 or 100762500 and 100752884 and 100763970 and 100756094 and 100765179 and 100754134 and 100768315 and 100773930 or 100762500 and 100752884 and 100754134 and 100763970 and 100755187 and 100756094 and 100768315 and 100773930 or 100762500 and 100752884 and 100754134 and 100755187 and 100768315 and 100763970 and 100773930 and 100774665 or 100762500 and 100752884 and 100768315 and 100765179 and 100754134 and 100774299 and 100773930 and 100774665 or 100762500 and 100752884 and 100765359 and 100756094 and 100765179 and 100754134 and 100773930 and 100768315 or 100762500 and 100752884 and 100754134 and 100763970 and 100755187 and 100773930 and 100756094 and 100768315 or 100762500 and 100754134 and 100752884 and 100755187 and 100763093 and 100765359 and 100768315 and 100774665 or 100762500 and 100752884 and 100765359 and 100756094 and 100754134 and 100755187 and 100768315 and 100773930 or 100762500 and 100752884 and 100763093 and 100768315 and 100765179 and 100754134 and 100774299 and 100774665 or 100762500 and 100754134 and 100752884 and 100755187 and 100773930 and 100768315 and 100774299 and 100774665 or 100762500 and 100754134 and 100752884 and 100756094 and 100763970 and 100755187 and 100773930 and 100768315 or 100762500 and 100754134 and 100752884 and 100773930 and 100756094 and 100768315 and 100765179 and 100774299 or 100762500 and 100752884 and 100755187 and 100763093 and 100756094 and 100768315 and 100754134 and 100763970 or 100762500 and 100754134 and 100752884 and 100765359 and 100756094 and 100765179 and 100768315 and 100773930 or 100762500 and 100754134 and 100752884 and 100763093 and 100756094 and 100768315 and 100765179 and 100774299 or 100762500 and 100752884 and 100754134 and 100755187 and 100763093 and 100768315 and 100763970 and 100774665 or 100762500 and 100752884 and 100763093 and 100768315 and 100765179 and 100754134 and 100763970 and 100774665 or 100762500 and 100752884 and 100765359 and 100754134 and 100755187 and 100768315 and 100774665 and 100773930 or 100762500 and 100752884 and 100765359 and 100754134 and 100755187 and 100763093 and 100768315 and 100774665 or 100762500 and 100752884 and 100763970 and 100763093 and 100768315 and 100765179 and 100754134 and 100774665 or 100762500 and 100752884 and 100755187 and 100773930 and 100768315 and 100754134 and 100763970 and 100774665 or 100762500 and 100754134 and 100752884 and 100763970 and 100756094 and 100765179 and 100773930 and 100768315 or 100762500 and 100752884 and 100754134 and 100763093 and 100756094 and 100768315 and 100765179 and 100774299 or 100762500 and 100754134 and 100752884 and 100765179 and 100763970 and 100768315 and 100774665 and 100773930 or 100762500 and 100754134 and 100752884 and 100763093 and 100765179 and 100763970 and 100768315 and 100774665 or 100762500 and 100752884 and 100756094 and 100774299 and 100754134 and 100755187 and 100773930 and 100768315 or 100762500 and 100754134 and 100752884 and 100755187 and 100773930 and 100756094 and 100768315 and 100774299 or 100762500 and 100752884 and 100765359 and 100756094 and 100768315 and 100765179 and 100754134 and 100773930 or 100762500 and 100752884 and 100754134 and 100763970 and 100755187 and 100763093 and 100756094 and 100768315 or 100762500 and 100752884 and 100756094 and 100774299 and 100754134 and 100755187 and 100768315 and 100773930 or 100762500 and 100752884 and 100774299 and 100754134 and 100755187 and 100768315 and 100774665 and 100773930 or 100762500 and 100752884 and 100755187 and 100763093 and 100756094 and 100768315 and 100754134 and 100774299 or 100762500 and 100754134 and 100752884 and 100765359 and 100763093 and 100765179 and 100768315 and 100774665 or 100762500 and 100752884 and 100755187 and 100763093 and 100765359 and 100756094 and 100768315 and 100754134 or 100762500 and 100752884 and 100756094 and 100765179 and 100763970 and 100754134 and 100768315 and 100773930 or 100762500 and 100752884 and 100756094 and 100763970 and 100755187 and 100773930 and 100768315 and 100754134 or 100762500 and 100754134 and 100752884 and 100763970 and 100763093 and 100756094 and 100765179 and 100768315 or 100762500 and 100754134 and 100752884 and 100755187 and 100756094 and 100768315 and 100763970 and 100773930 or 100762500 and 100754134 and 100752884 and 100763970 and 100765179 and 100773930 and 100768315 and 100774665 or 100762500 and 100752884 and 100755187 and 100756094 and 100768315 and 100754134 and 100774299 and 100773930 or 100762500 and 100752884 and 100765359 and 100763093 and 100756094 and 100765179 and 100754134 and 100768315 or 100762500 and 100752884 and 100754134 and 100755187 and 100773930 and 100768315 and 100763970 and 100774665 or 100762500 and 100752884 and 100763093 and 100765359 and 100765179 and 100754134 and 100768315 and 100774665 or 100762500 and 100752884 and 100765359 and 100756094 and 100765179 and 100754134 and 100768315 and 100773930 or 100762500 and 100754134 and 100752884 and 100755187 and 100768315 and 100774299 and 100773930 and 100774665 or 100762500 and 100752884 and 100765359 and 100756094 and 100768315 and 100765179 and 100754134 and 100773930 or 100762500 and 100752884 and 100765359 and 100756094 and 100754134 and 100755187 and 100773930 and 100768315 or 100762500 and 100754134 and 100752884 and 100765359 and 100755187 and 100773930 and 100768315 and 100774665 or 100762500 and 100752884 and 100765359 and 100754134 and 100755187 and 100773930 and 100768315 and 100774665 or 100762500 and 100752884 and 100763970 and 100773930 and 100768315 and 100765179 and 100754134 and 100774665 or 100762500 and 100754134 and 100752884 and 100763970 and 100755187 and 100768315 and 100773930 and 100774665 or 100762500 and 100752884 and 100765359 and 100763093 and 100768315 and 100765179 and 100754134 and 100774665 or 100762500 and 100752884 and 100763970 and 100765179 and 100754134 and 100768315 and 100774665 and 100773930 or 100762500 and 100752884 and 100765359 and 100755187 and 100768315 and 100754134 and 100774665 and 100773930 or 100762500 and 100752884 and 100765359 and 100756094 and 100755187 and 100768315 and 100754134 and 100773930 or 100762500 and 100752884 and 100754134 and 100763093 and 100768315 and 100765179 and 100774299 and 100774665 or 100762500 and 100752884 and 100763970 and 100773930 and 100756094 and 100768315 and 100765179 and 100754134 or 100762500 and 100754134 and 100752884 and 100765359 and 100756094 and 100765179 and 100768315 and 100773930 or 100762500 and 100752884 and 100763970 and 100768315 and 100765179 and 100754134 and 100773930 and 100774665 or 100762500 and 100752884 and 100763970 and 100755187 and 100773930 and 100756094 and 100768315 and 100754134 or 100762500 and 100754134 and 100752884 and 100763970 and 100755187 and 100763093 and 100756094 and 100768315 or 100762500 and 100752884 and 100754134 and 100763970 and 100755187 and 100768315 and 100773930 and 100774665 or 100762500 and 100754134 and 100752884 and 100765359 and 100765179 and 100768315 and 100774665 and 100773930 or 100762500 and 100752884 and 100754134 and 100756094 and 100768315 and 100765179 and 100774299 and 100773930 or 100762500 and 100752884 and 100754134 and 100763970 and 100755187 and 100773930 and 100768315 and 100774665 or 100762500 and 100752884 and 100755187 and 100763093 and 100765359 and 100768315 and 100754134 and 100774665 or 100762500 and 100752884 and 100773930 and 100765359 and 100756094 and 100768315 and 100765179 and 100754134 or 100762500 and 100754134 and 100752884 and 100763970 and 100763093 and 100765179 and 100768315 and 100774665 or 100762500 and 100752884 and 100754134 and 100755187 and 100763093 and 100756094 and 100768315 and 100763970 or 100762500 and 100754134 and 100752884 and 100755187 and 100763093 and 100756094 and 100768315 and 100774299 or 100762500 and 100752884 and 100773930 and 100768315 and 100765179 and 100754134 and 100763970 and 100774665 or 100762500 and 100752884 and 100755187 and 100768315 and 100754134 and 100774299 and 100773930 and 100774665 or 100762500 and 100754134 and 100752884 and 100765359 and 100755187 and 100756094 and 100768315 and 100773930 or 100762500 and 100752884 and 100765359 and 100754134 and 100755187 and 100763093 and 100756094 and 100768315 or 100762500 and 100752884 and 100773930 and 100768315 and 100765179 and 100754134 and 100774299 and 100774665 or 100762500 and 100752884 and 100756094 and 100768315 and 100765179 and 100754134 and 100774299 and 100773930 or 100762500 and 100752884 and 100765359 and 100765179 and 100754134 and 100773930 and 100768315 and 100774665 or 100762500 and 100754134 and 100752884 and 100755187 and 100763093 and 100765359 and 100756094 and 100768315 or 100762500 and 100754134 and 100752884 and 100765179 and 100763970 and 100773930 and 100768315 and 100774665 or 100762500 and 100752884 and 100755187 and 100756094 and 100768315 and 100754134 and 100763970 and 100773930 or 100762500 and 100754134 and 100752884 and 100773930 and 100768315 and 100765179 and 100774299 and 100774665 or 100762500 and 100752884 and 100765359 and 100755187 and 100773930 and 100768315 and 100754134 and 100774665 or 100762500 and 100752884 and 100774299 and 100754134 and 100755187 and 100773930 and 100768315 and 100774665 or 100762500 and 100754134 and 100752884 and 100755187 and 100773930 and 100765359 and 100756094 and 100768315 or 100762500 and 100752884 and 100763970 and 100756094 and 100768315 and 100765179 and 100754134 and 100773930 or 100762500 and 100752884 and 100763970 and 100755187 and 100763093 and 100768315 and 100754134 and 100774665 or 100762500 and 100752884 and 100765359 and 100768315 and 100765179 and 100754134 and 100773930 and 100774665 or 100762500 and 100752884 and 100765359 and 100763093 and 100765179 and 100754134 and 100768315 and 100774665 or 100762500 and 100752884 and 100754134 and 100773930 and 100756094 and 100768315 and 100765179 and 100774299 or 100762500 and 100754134 and 100752884 and 100755187 and 100763093 and 100768315 and 100763970 and 100774665 or 100762500 and 100754134 and 100752884 and 100763093 and 100765359 and 100756094 and 100765179 and 100768315 or 100762500 and 100752884 and 100765359 and 100755187 and 100768315 and 100754134 and 100774665 and 100773930 or 100762500 and 100752884 and 100765359 and 100763093 and 100756094 and 100768315 and 100765179 and 100754134 or 100762500 and 100752884 and 100754134 and 100755187 and 100763093 and 100768315 and 100774299 and 100774665 or 100762500 and 100752884 and 100763093 and 100765359 and 100756094 and 100768315 and 100765179 and 100754134 or 100762500 and 100754134 and 100752884 and 100763093 and 100765359 and 100765179 and 100768315 and 100774665 or 100762500 and 100752884 and 100756094 and 100765179 and 100763970 and 100754134 and 100773930 and 100768315 or 100762500 and 100752884 and 100754134 and 100755187 and 100763093 and 100765359 and 100768315 and 100774665 or 100762500 and 100752884 and 100765359 and 100755187 and 100763093 and 100756094 and 100768315 and 100754134 or 100762500 and 100754134 and 100752884 and 100755187 and 100773930 and 100765359 and 100768315 and 100774665 or 100762500 and 100752884 and 100754134 and 100768315 and 100765179 and 100774299 and 100773930 and 100774665 or 100762500 and 100752884 and 100765359 and 100765179 and 100754134 and 100773930 and 100768315 and 100774665 or 100762500 and 100752884 and 100765359 and 100756094 and 100765179 and 100754134 and 100768315 and 100773930 or 100762500 and 100752884 and 100765359 and 100756094 and 100765179 and 100754134 and 100773930 and 100768315 or 100762500 and 100752884 and 100773930 and 100756094 and 100768315 and 100765179 and 100754134 and 100763970 or 100762500 and 100752884 and 100765359 and 100755187 and 100763093 and 100768315 and 100754134 and 100774665 or 100762500 and 100752884 and 100754134 and 100773930 and 100768315 and 100765179 and 100774299 and 100774665 or 100762500 and 100752884 and 100763970 and 100763093 and 100765179 and 100754134 and 100768315 and 100774665 or 100762500 and 100752884 and 100773930 and 100756094 and 100768315 and 100765179 and 100754134 and 100774299 or 100762500 and 100752884 and 100755187 and 100773930 and 100756094 and 100768315 and 100754134 and 100774299 or 100762500 and 100754134 and 100752884 and 100765359 and 100755187 and 100763093 and 100756094 and 100768315 or 100762500 and 100752884 and 100763093 and 100756094 and 100768315 and 100765179 and 100754134 and 100774299 or 100762500 and 100752884 and 100763970 and 100755187 and 100763093 and 100756094 and 100768315 and 100754134 or 100762500 and 100752884 and 100765359 and 100756094 and 100755187 and 100768315 and 100754134 and 100773930 or 100762500 and 100754134 and 100752884 and 100755187 and 100765359 and 100768315 and 100773930 and 100774665 or 100762500 and 100754134 and 100752884 and 100756094 and 100765179 and 100763970 and 100768315 and 100773930 or 100762500 and 100752884 and 100765359 and 100768315 and 100765179 and 100754134 and 100773930 and 100774665 or 100762500 and 100754134 and 100752884 and 100763093 and 100756094 and 100765179 and 100763970 and 100768315 or 100762500 and 100754134 and 100752884 and 100763970 and 100756094 and 100765179 and 100768315 and 100773930 or 100762500 and 100752884 and 100768315 and 100765179 and 100754134 and 100763970 and 100773930 and 100774665 or 100762500 and 100752884 and 100765359 and 100773930 and 100756094 and 100768315 and 100765179 and 100754134 or 100762500 and 100754134 and 100752884 and 100755187 and 100763093 and 100756094 and 100768315 and 100763970 or 100762500 and 100754134 and 100752884 and 100755187 and 100756094 and 100768315 and 100774299 and 100773930 or 100762500 and 100754134 and 100752884 and 100755187 and 100768315 and 100763970 and 100773930 and 100774665 or 100762500 and 100752884 and 100754134 and 100755187 and 100763093 and 100756094 and 100768315 and 100774299 or 100762500 and 100752884 and 100756094 and 100768315 and 100765179 and 100754134 and 100763970 and 100773930 or 100762500 and 100752884 and 100763093 and 100756094 and 100768315 and 100765179 and 100754134 and 100763970 or 100762500 and 100754134 and 100752884 and 100763970 and 100755187 and 100773930 and 100756094 and 100768315 or 100762500 and 100752884 and 100765359 and 100756094 and 100755187 and 100773930 and 100768315 and 100754134 or 100762500 and 100754134 and 100752884 and 100765359 and 100755187 and 100763093 and 100768315 and 100774665 or 100762500 and 100752884 and 100756094 and 100763970 and 100754134 and 100755187 and 100773930 and 100768315)

2. N-acetylneuraminate transport into lysososme
   H+ [cytosol] + N-acetylneuraminate [cytosol] <=> H+ [lysosome] + N-acetylneuraminate [lysosome]
   Genes: 100757887

3. glucuronate transport into lysososme
   H+ [cytosol] + D-glucuronate [cytosol] <=> H+ [lysosome] + D-glucuronate [lysosome]
   Genes: 100757887

4. Vesicular transport
   all-cis-icosa-8,11,14-trienoate [cytosol] => all-cis-icosa-8,11,14-trienoate [lysosome]

5. Vesicular transport
   all-cis-icosa-8,11,14-trienoate [lysosome] => all-cis-icosa-8,11,14-trienoate [endoplasmic reticulum]

6. 5-glutamyl-10FTHF transport, lysosomal
   10-formyltetrahydrofolate-[Glu](5) [cytosol] => 10-formyltetrahydrofolate-[Glu](5) [lysosome]

7. 6-glutamyl-10FTHF transport, lysosomal
   10-formyltetrahydrofolate-[Glu](6) [cytosol] => 10-formyltetrahydrofolate-[Glu](6) [lysosome]

8. 7-glutamyl-10FTHF transport, lysosomal
   10-formyltetrahydrofolate-[Glu](7) [cytosol] => 10-formyltetrahydrofolate-[Glu](7) [lysosome]

9. 10-Formyltetrahydrofolate lysosomal transport via diffusion
   10-Formyltetrahydrofolate [cytosol] <=> 10-Formyltetrahydrofolate [lysosome]

10. 5-glutamyl-DHF transport, lysosomal
   pentaglutamyl folate (DHF) [cytosol] => pentaglutamyl folate (DHF) [lysosome]

11. 5-glutamyl-THF transport, lysosomal
   pentaglutamyl folate (THF) [cytosol] => pentaglutamyl folate (THF) [lysosome]

12. 6-glutamyl-DHF transport, lysosomal
   hexaglutamyl folate (DHF) [cytosol] => hexaglutamyl folate (DHF) [lysosome]

13. 6-glutamyl-THF transport, lysosomal
   hexaglutamyl folate (THF) [cytosol] => hexaglutamyl folate (THF) [lysosome]

14. 7-glutamyl-DHF transport, lysosomal
   heptaglutamyl folate (DHF) [cytosol] => heptaglutamyl folate (DHF) [lysosome]

15. 7-glutamyl-THF transport, lysosomal
   heptaglutamyl folate (THF) [cytosol] => heptaglutamyl folate (THF) [lysosome]

16. N-acetyl-glucosamine lysosomal efflux
   N-acetyl-D-glucosamine [lysosome] <=> N-acetyl-D-glucosamine [cytosol]

17. choline phosphate intracellular transport
   choline phosphate(1-) [cytosol] <=> choline phosphate(1-) [lysosome]

18. dihydrofolate reversible lysosomal transport
   7,8-Dihydrofolate [cytosol] <=> 7,8-Dihydrofolate [lysosome]

19. digalside hs intracellular transport
   Digalactosylceramide [cytosol] <=> Digalactosylceramide [lysosome]

20. formaldehyde transport via diffusion (lysosomall)
   formaldehyde [lysosome] <=> formaldehyde [cytosol]

21. L-fucose efflux from lysosome
   L-fucose [lysosome] => L-fucose [cytosol]

22. galgluside hs intracellular transport
   galactosyl glucosyl ceramide [cytosol] <=> galactosyl glucosyl ceramide [lysosome]

23. galactocerebroside intracellular transport
   D-galactosyl-N-acylsphingosine [cytosol] <=> D-galactosyl-N-acylsphingosine [lysosome]

24. galactose efflux from lysosome
   D-Galactose [lysosome] => D-Galactose [cytosol]

25. glucose efflux from lysosome
   D-glucose [lysosome] => D-glucose [cytosol]

26. Glutamate transport, lysosomal
   L-glutamate(1-) [lysosome] => L-glutamate(1-) [cytosol]

27. hydrogen peroxide lysosomal transport via diffusion
   Hydrogen peroxide [cytosol] <=> Hydrogen peroxide [lysosome]

28. H2O transport, lysosomal
   H2O [cytosol] <=> H2O [lysosome]

29. hyaluronan transport, extracellular to lysosome, EC 3.2.1.35
   hyaluronan [extracellular space] => hyaluronan [lysosome]

30. keratan sulfate II (core 2) transport, extracellular to lysosome
   keratan sulfate II (core 2-linked) [extracellular space] => keratan sulfate II (core 2-linked) [lysosome]

31. keratan sulfate II (core 4) transport, extracellular to lysosome
   keratan sulfate II (core 4-linked) [extracellular space] => keratan sulfate II (core 4-linked) [lysosome]

32. keratan sulfate I transport, extracellular to lysosome
   keratan sulfate I [extracellular space] => keratan sulfate I [lysosome]

33. mannose efflux from lysosome
   D-Mannose [lysosome] => D-Mannose [cytosol]

34. Methanol transporter, lysosome
   methanol [cytosol] <=> methanol [lysosome]

35. n2m2nmasn transport, extracellular to lysosome
   N-Acetyl-beta-D-glucosaminyl-1,2-alpha-D-mannosyl-1,3-(N-acetyl-beta-D-glucosaminyl-1,2-alpha-D-mannosyl-1,6)-(N-acetyl-beta-D-glucosaminyl-1,4)-beta-D-mannosyl-1,4-N-acetyl-beta-D-glucosaminyl-R [extracellular space] => N-Acetyl-beta-D-glucosaminyl-1,2-alpha-D-mannosyl-1,3-(N-acetyl-beta-D-glucosaminyl-1,2-alpha-D-mannosyl-1,6)-(N-acetyl-beta-D-glucosaminyl-1,4)-beta-D-mannosyl-1,4-N-acetyl-beta-D-glucosaminyl-R [lysosome]

36. Transport reaction
   arachidonate [lysosome] <=> arachidonate [cytosol]

37. solute carrier family 27 (fatty acid transporter), member 5 TCDB:4.C.1.1.5 TCDB:4.C.1.1.8
   stearidonic acid C18:4, n-3 [lysosome] <=> stearidonic acid C18:4, n-3 [cytosol]

38. Vesicular transport
   linoleate [lysosome] => linoleate [endoplasmic reticulum]

39. Vesicular transport
   linoleate [lysosome] <=> linoleate [cytosol]

40. Vesicular transport
   cholesterol [lysosome] <=> cholesterol [cytosol]

41. Vesicular transport
   gamma-linolenate [cytosol] => gamma-linolenate [lysosome]

42. Vesicular transport
   gamma-linolenate [lysosome] => gamma-linolenate [endoplasmic reticulum]

43. Vesicular transport
   octadecenoate (n-C18:1); cis-9-Octadecenoate [lysosome] => octadecenoate (n-C18:1); cis-9-Octadecenoate [endoplasmic reticulum]

44. Vesicular transport
   octadecenoate (n-C18:1); cis-9-Octadecenoate [lysosome] <=> octadecenoate (n-C18:1); cis-9-Octadecenoate [cytosol]

45. Vesicular transport
   Hexadecenoate (n-C16:1) [cytosol] => Hexadecenoate (n-C16:1) [lysosome]

46. Vesicular transport
   alpha-linolenate [cytosol] => alpha-linolenate [lysosome]

47. Vesicular transport
   alpha-linolenate [lysosome] => alpha-linolenate [endoplasmic reticulum]

48. fatty acid intracellular transport
   R total [cytosol] <=> R total [lysosome]

49. s2l2fn2m2masn transport, extracellular to lysosome
   PA6 [extracellular space] => PA6 [lysosome]

50. s2l2n2m2masn transport, extracellular to lysosome
   de-Fuc form of PA6 [extracellular space] => de-Fuc form of PA6 [lysosome]

51. Sulfate transport (lysosome)
   sulfate [lysosome] <=> sulfate [cytosol]

52. sphingosine intracellular transport
   sphingosine(1+) [cytosol] <=> sphingosine(1+) [lysosome]

53. sphingomyelin intracellular transport
   sphingomyelin betaine [cytosol] <=> sphingomyelin betaine [lysosome]

54. 5,6,7,8-Tetrahydrofolate transport, diffusion, lysosomal
   5,6,7,8-Tetrahydrofolate [cytosol] <=> 5,6,7,8-Tetrahydrofolate [lysosome]

55. udpacgal intracellular transport
   UDP-N-acetyl-D-galactosamine(2-) [cytosol] <=> UDP-N-acetyl-D-galactosamine(2-) [lysosome]

56. udp intracellular transport
   UDP [cytosol] <=> UDP [lysosome]

Genes: 100769769, 100754687, 100772184, 100769759, 100758035, 100762360, 100756648, 100755303, 100766909, 100762500, 100752884, 100755187, 100763093, 100768315, 100754134, 100774299, 100774665, 100763970, 100756094, 100765179, 100765359, 100773930, 100757887

Subsystem: TRANSPORT, LYSOSOMAL